Gut microbiome atlas model msp_1344c: genome-scale metabolic model of Bacteroides acidifaciens (metagenomic species pangenome msp_1344c)
An automatically built model of a metagenomic species pangenome from the Human Gut Microbiome Atlas. It has no gene rules.

The model has 1199 reactions, 1194 metabolites and 0 genes. Metabolites by compartment: cytosol 1060, boundary 133, extracellularC 1.
The model file names no subsystems; reactions are grouped by the subsystem or pathway that their identifiers have in BiGG, VMH, KEGG or MetaCyc, so a group may be only a fragment of its pathway.

Subsystems (reactions, genes):
- Reactions with no subsystem: 364, 0
- Transport: 144, 0
- Exchange and demand reactions: 126, 0
- Purine metabolism: 46, 0
- Fatty acid biosynthesis: 46, 0
- Pyrimidine metabolism: 38, 0
- Phenylalanine, tyrosine and tryptophan biosynthesis: 18, 0
- Glycine, serine and threonine metabolism: 17, 0
- Amino sugar and nucleotide sugar metabolism: 14, 0
- Cysteine and methionine metabolism: 14, 0
- Terpenoid backbone biosynthesis: 14, 0
- Alanine, aspartate and glutamate metabolism: 13, 0
- Folate biosynthesis: 13, 0
- Starch and sucrose metabolism: 12, 0
- Nicotinate and nicotinamide metabolism: 12, 0
- Galactose metabolism: 12, 0
- One carbon pool by folate: 12, 0
- Glycolysis / Gluconeogenesis: 10, 0
- Lysine biosynthesis: 10, 0
- Porphyrin and chlorophyll metabolism: 9, 0
- Pentose phosphate pathway: 9, 0
- Lipopolysaccharide biosynthesis: 9, 0
- Aminoacyl-tRNA biosynthesis: 9, 0
- Arginine and proline metabolism: 8, 0
- Thiamine metabolism: 8, 0
- Fructose and mannose metabolism: 8, 0
- Histidine metabolism: 8, 0
- Peptidoglycan biosynthesis: 8, 0
- Pantothenate and CoA biosynthesis: 7, 0
- Riboflavin metabolism: 7, 0
- Glycerolipid metabolism: 7, 0
- Butanoate metabolism: 7, 0
- Taurine and hypotaurine metabolism: 6, 0
- Glyoxylate and dicarboxylate metabolism: 6, 0
- Valine, leucine and isoleucine biosynthesis: 6, 0
- Sphingolipid metabolism: 6, 0
- Phenylpropanoid biosynthesis: 6, 0
- Streptomycin biosynthesis: 5, 0
- Citrate cycle (TCA cycle): 5, 0
- Ubiquinone and other terpenoid-quinone biosynthesis: 5, 0
- Glycerophospholipid metabolism: 5, 0
- Vitamin B6 metabolism: 4, 0
- Pyruvate metabolism: 4, 0
- D-Glutamine and D-glutamate metabolism: 4, 0
- Pentose and glucuronate interconversions: 4, 0
- Glutathione metabolism: 4, 0
- Methane metabolism: 4, 0
- Propanoate metabolism: 4, 0
- Steroid hormone biosynthesis: 4, 0
- Drug metabolism - other enzymes: 4, 0
- Selenocompound metabolism: 3, 0
- Nitrotoluene degradation: 3, 0
- D-Alanine metabolism: 2, 0
- Sulfur metabolism: 2, 0
- Phenylalanine metabolism: 2, 0
- Valine, leucine and isoleucine degradation: 2, 0
- Carbon fixation in photosynthetic organisms: 2, 0
- Inositol phosphate metabolism: 2, 0
- Cyanoamino acid metabolism: 2, 0
- Penicillin and cephalosporin biosynthesis: 2, 0
- Biotin metabolism: 2, 0
- Caprolactam degradation: 2, 0
- Aminobenzoate degradation: 2, 0
- Butirosin and neomycin biosynthesis: 2, 0
- adenosylcobalamin biosynthesis II (aerobic): 2, 0
- superpathway of fatty acid biosynthesis II (plant): 2, 0
- (aminomethyl)phosphonate degradation: 1, 0
- Tropane, piperidine and pyridine alkaloid biosynthesis: 1, 0
- pyruvate fermentation to acetate and lactate I: 1, 0
- superoxide radicals degradation: 1, 0
- glucose and glucose-1-phosphate degradation: 1, 0
- superpathway of chorismate metabolism: 1, 0
- beta-Alanine metabolism: 1, 0
- pentose phosphate pathway (oxidative branch) I: 1, 0
- choline-O-sulfate degradation: 1, 0
- Synthesis and degradation of ketone bodies: 1, 0
- Nitrogen metabolism: 1, 0
- succinoglycan biosynthesis: 1, 0
- sedoheptulose bisphosphate bypass: 1, 0
- homospermidine biosynthesis: 1, 0
- L-lysine biosynthesis I: 1, 0
- C5-Branched dibasic acid metabolism: 1, 0
- Tyrosine metabolism: 1, 0
- Benzoate degradation: 1, 0
- superpathway of seleno-compound metabolism: 1, 0
- lactose degradation II: 1, 0
- Polycyclic aromatic hydrocarbon degradation: 1, 0
- Biosynthesis of ansamycins: 1, 0
- long-chain fatty acid activation: 1, 0
- Fatty Acid Degradation: 1, 0
- Ether lipid metabolism: 1, 0
- Glycosphingolipid biosynthesis - ganglio series: 1, 0
- UREA CYCLE: 1, 0
- vancomycin resistance I: 1, 0
- Biosynthesis of unsaturated fatty acids: 1, 0
- superpathway of cytosolic glycolysis (plants), pyruvate dehydrogenase and TCA cycle: 1, 0
- palmitate biosynthesis I (animals and fungi): 1, 0
- superpathway of branched chain amino acid biosynthesis: 1, 0
- spermine and spermidine degradation I: 1, 0
- superpathway of phospholipid biosynthesis I (bacteria): 1, 0
- Drug metabolism - cytochrome P450: 1, 0
- Lipoic acid metabolism: 1, 0
- sulfide oxidation III (persulfide dioxygenase): 1, 0
- Limonene and pinene degradation: 1, 0
- ATP biosynthesis: 1, 0
- L-leucine degradation I: 1, 0

Biomass reaction Biomass_Bacteria: 54.613 H2O + 59.98 ATP + 0.001787 NAD + 4.5e-05 NADH + 0.000335 NADPH + 0.000112 NADP + 0.000168 CoA + 0.01128 NH3 + 0.000223 FAD + 0.000223 Pyridoxal phosphate + 0.000223 S-Adenosyl-L-methionine + 0.000279 Acetyl-CoA + 0.2557 L-Glutamate + 0.000223 Heme + 0.003008 Mn2+ + 0.5953 Glycine + 0.003008 Zn2+ + 0.4991 L-Alanine + 0.2091 GTP + 0.3334 L-Lysine + 0.2342 L-Aspartate + 0.000223 GSH + 0.00376 Sulfate + 0.2874 L-Arginine + 0.1298 CTP + 0.2557 L-Glutamine + 0.2097 L-Serine + 0.000223 TPP + 0.003008 Cu2+ + 0.1493 L-Methionine + 0.1401 UTP + 0.004512 Ca2+ + 0.05523 L-Tryptophan + 0.18 L-Phenylalanine + 0.134 L-Tyrosine + 3.1e-05 Malonyl-CoA + 9.8e-05 Succinyl-CoA + 0.08899 L-Cysteine + 0.000223 Tetrahydrofolate + 0.004512 Cl- + 0.4378 L-Leucine + 0.02481 dATP + 0.03327 Putrescine + 0.0921 L-Histidine + 0.000223 5-10-Methylenetetrahydrofolate + 0.2148 L-Proline + 0.2342 L-Asparagine + 0.003008 Co2+ + 0.4119 L-Valine + 0.2465 L-Threonine + 0.000223 10-Formyltetrahydrofolate + 0.000223 Chorismate + 0.000223 Riboflavin + 0.02561 dGTP + 0.007519 Mg + 0.006744 Spermidine + 0.2823 L-Isoleucine + 0.000223 5-Methyltetrahydrofolate + 0.02561 dCTP + 0.02481 TTP + 0.000223 Siroheme + 5.5e-05 Bactoprenyl diphosphate + 0.006767 Fe2+ + 0.006767 fe3 + 0.001345 two linked disacharide tripeptide murein units (uncrosslinked, middle of chain) + 0.000605 two disacharide linked murein units, tripeptide crosslinked tetrapeptide (A2pm->D-ala) (middle of chain) + 0.005381 two linked disacharide tetrapeptide murein units (uncrosslinked, middle of chain) + 0.005448 two disacharide linked murein units, tetrapeptide corsslinked tetrapeptide (A2pm->D-ala) (middle of chain) + 0.000673 three disacharide linked murein units (tetrapeptide crosslinked tetrapeptide (A2pm->D-ala) & tetrapeptide corsslinked tetrapeptide (A2pm->D-ala)) (middle of chain) => 59.81 ADP + 58.8062 Phosphate + 0.7498 PPi + 59.81 H+ + Biomass